One subsystem of 2702.483 (emmamglass/bacterialvaginosis_interactions), a genome-scale metabolic model of Gardnerella vaginalis: 3 reactions.
The model file names no subsystems; reactions are grouped by the subsystem or pathway that their identifiers have in BiGG, VMH, KEGG or MetaCyc, so a group may be only a fragment of its pathway.

1. 3'-Phosphoadenylylsulfate:quercetin 3-sulfotransferase, EC 2.8.2.25
   3-phosphoadenylylsulfate + Quercetin → Quercetin 3-sulfate + Adenosine 3-5-bisphosphate + H+  (cytosol)

2. 3'-Phosphoadenylylsulfate:quercetin-3-sulfate 4'-sulfotransferase, EC 2.8.2.27
   3-phosphoadenylylsulfate + Quercetin 3-sulfate → Quercetin 3,4'-bissulfate + Adenosine 3-5-bisphosphate + H+  (cytosol)

3. 3'-Phosphoadenylyl-Sulfate:Quercetin-3,3'-Bissulfate 7-Sulfotransferase, EC 2.8.2.28
   3-phosphoadenylylsulfate + Quercetin 3,4'-bissulfate → Quercetin 3,4',7-trissulfate + Adenosine 3-5-bisphosphate + H+  (cytosol)

Subsystem: Flavone and flavonol biosynthesis